One subsystem of Lactobacillus ultunensis DSM 16047 (Tjmoutinho/Lactobacillus), a genome-scale metabolic model of Lactobacillus ultunensis DSM 16047: 8 reactions and 9 genes.
The model file names no subsystems; reactions are grouped by the subsystem or pathway that their identifiers have in BiGG, VMH, KEGG or MetaCyc, so a group may be only a fragment of its pathway.

reaction | equation | compartment | EC | gene rule | PMID
Nicotinamide amidohydrolase | H2O + Nicotinamide → NH3 + Niacin | cytosol | 3.5.1.19, 3.5.1.4 | 525365_._8_._peg_._613 | -
Nicotinate D-ribonucleotide:diphosphate phosphoribosyltransferase | PPi + Nicotinate ribonucleotide ⇌ PRPP + Niacin | cytosol | 2.4.2.11 | 525365_._8_._peg_._612 or 525365_._8_._peg_._820 | -
Nicotinate-nucleotide:pyrophosphate phosphoribosyltransferase (carboxylating) | H+ + PRPP + Quinolinate → CO2 + PPi + Nicotinate ribonucleotide | cytosol | 2.4.2.19 | 525365_._8_._peg_._1278 or 525365_._8_._peg_._1209 | -
ATP:nicotinamide-nucleotide adenylyltransferase | ATP + Nicotinate ribonucleotide ⇌ PPi + Deamido-NAD | cytosol | 2.7.7.1, 2.7.7.18 | 525365_._8_._peg_._46 or 525365_._8_._peg_._46 | -
deamido-NAD+:ammonia ligase (AMP-forming) | ATP + NH3 + Deamido-NAD → NAD + PPi + AMP + 2 H+ | cytosol | 6.3.1.5, 6.3.5.1 | 525365_._8_._peg_._821 | -
ATP:N-ribosylnicotinamide 5'-phosphotransferase | ATP + N-Ribosylnicotinamide ⇌ ADP + H+ + Nicotinamide ribonucleotide | cytosol | 2.7.1.22 | 525365_._8_._peg_._423 | -
ATP:nicotinamide-nucleotide adenylyltransferase | ATP + Nicotinamide ribonucleotide ⇌ NAD + PPi | cytosol | 2.7.7.1, 2.7.7.18 | 525365_._8_._peg_._46 | -
ATP:NAD+ 2'-phosphotransferase | ATP + NAD ⇌ NADP + ADP + H+ | cytosol | 2.7.1.23 | 525365_._8_._peg_._1671 | -

Genes: 525365_._8_._peg_._1278, 525365_._8_._peg_._1209, 525365_._8_._peg_._613, 525365_._8_._peg_._46, 525365_._8_._peg_._612, 525365_._8_._peg_._820, 525365_._8_._peg_._423, 525365_._8_._peg_._1671, 525365_._8_._peg_._821

Subsystem: Nicotinate and nicotinamide metabolism